UDP-N-acetyl-D-glucosamine biosynthesis II in an organism or community that the file does not name
Subsystem of filtered-Reactions.tbl (DriesClose/Validation-PaRMMoSaHN), a genome-scale metabolic model of an organism or community that the file does not name. It holds 7 reactions and 4 genes.

reaction | equation | compartment | EC | gene rule | PMID
rxn00558_c0: D-glucose-6-phosphate aldose-ketose-isomerase | D-glucose-6-phosphate ⇌ D-fructose-6-phosphate | cytosol | 5.3.1.9 | OCPOBL_16605 or OCPOBL_20340 | -
rxn00555_c0: L-glutamine:D-fructose-6-phosphate isomerase (deaminating) | L-Glutamine + D-fructose-6-phosphate ⇌ L-Glutamate + D-Glucosamine phosphate | cytosol | 2.6.1.16, 5.3.1.19 | OCPOBL_27280 | -
rxn15064_c0: L-glutamine:D-fructose-6-phosphate isomerase (deaminating) | L-Glutamine + 6-O-phosphonato-beta-D-fructofuranose ⇌ L-Glutamate + D-Glucosamine phosphate | cytosol | 2.6.1.16, 5.3.1.19 | OCPOBL_27280 | -
rxn02380_c0: beta-D-Glucose 6-phosphate ketol-isomerase | beta-D-Glucose 6-phosphate ⇌ D-fructose-6-phosphate | cytosol | 5.3.1.9 | OCPOBL_16605 or OCPOBL_20340 | -
rxn01505_c0: N-Acetyl-D-glucosamine 1-phosphate 1,6-phosphomutase | N-Acetyl-D-glucosamine 6-phosphate ⇌ N-Acetyl-D-glucosamine1-phosphate | cytosol | 5.4.2.3, 2.7.5.2 | OCPOBL_27330 | -
rxn01977_c0: alpha-D-Glucose 6-phosphate ketol-isomerase | D-glucose-6-phosphate ⇌ beta-D-Glucose 6-phosphate | cytosol | 5.3.1.9 | OCPOBL_16605 or OCPOBL_20340 | -
rxn15364_c0: alpha-D-Glucose 6-phosphate ketol-isomerase | 6-O-phosphonato-alpha-D-glucopyranose ⇌ 6-O-phosphonato-beta-D-fructofuranose | cytosol | 5.3.1.9 | OCPOBL_16605 or OCPOBL_20340 | -

Genes: OCPOBL_27280, OCPOBL_16605, OCPOBL_20340, OCPOBL_27330